One subsystem of 480.345 (emmamglass/Bacterial_Pathogens_GENRE_Database), a genome-scale metabolic model of Moraxella catarrhalis: 4 reactions and 7 genes.
The model file names no subsystems; reactions are grouped by the subsystem or pathway that their identifiers have in BiGG, VMH, KEGG or MetaCyc, so a group may be only a fragment of its pathway.
Gene identifiers with a prefix, such as ptb:DER53_04130, appear to be sequence matches in KEGG and can belong to other species.

reaction | equation | compartment | EC | gene rule | PMID
3,4-Dihydroxyphenylglycolaldehyde Reductase | 3,4-Dihydroxymandelaldehyde + NADH + H+ ⇌ 3,4-Dihydroxyphenylethyleneglycol + NAD | cytosol | 1.1.1.1 | ptb:DER53_04130 or bmu:Bmul_5179 or mct:MCR_0444 | -
3-Fumarylpyruvate Fumarylhydrolase | 3-Fumarylpyruvate + H2O → Pyruvate + H+ + Fumarate | cytosol | 3.7.1.-, 3.7.1.20, 3.7.1.5 | mcs:DR90_995 | -
Maleylacetoacetate Isomerase, Nucleus | 4-Maleylacetoacetate ⇌ Fumarylacetoacetate | cytosol | 5.2.1.2 | mct:MCR_1133 | -
4-Fumarylacetoacetate fumarylhydrola | Fumarylacetoacetate + H2O → H+ + Fumarate + Acetoacetate | cytosol | 3.7.1.2 | mct:MCR_0809 or mcs:DR90_1064 | -

Genes: ptb:DER53_04130, bmu:Bmul_5179, mct:MCR_0444, mcs:DR90_995, mct:MCR_0809, mcs:DR90_1064, mct:MCR_1133

Subsystem: Tyrosine metabolism